AGORA2 Acinetobacter baumannii OIFC047: Purine synthesis
Organism: Acinetobacter baumannii OIFC047
12 reactions and 11 genes.

1. adenylsuccinate lyase (ADSL1r), EC 4.3.2.2
   N6-(1,2-Dicarboxyethyl)-AMP ⇌ AMP + Fumarate  (cytosol)
   Genes: ACIN5047_RS16430
   Rhea 16856; KEGG R01083; MetaNetX MNXR95493

2. adenylosuccinate lyase (ADSL2r), EC 4.3.2.2
   (S)-2-[5-Amino-1-(5-phospho-D-ribosyl)imidazole-4-carboxamido]succinate ⇌ 5-Amino-1-(5-Phospho-D-ribosyl)imidazole-4-carboxamide + Fumarate  (cytosol)
   Genes: ACIN5047_RS16430
   MetaNetX MNXR95494

3. Phosphoribosylaminoimidazolecarboxamide Formyltransferase (AICART), EC 2.1.2.3
   10-Formyltetrahydrofolate + 5-Amino-1-(5-Phospho-D-ribosyl)imidazole-4-carboxamide ⇌ 5-Formamido-1-(5-phospho-D-ribosyl)imidazole-4-carboxamide + 5,6,7,8-Tetrahydrofolate  (cytosol)
   Genes: 903933.3.2209_12.peg
   Rhea 22195; KEGG R04560; MetaNetX MNXR95639

4. IMP Cyclohydrolase (IMPC), EC 2.1.2.3, 3.5.4.10
   H2O + IMP ⇌ 5-Formamido-1-(5-phospho-D-ribosyl)imidazole-4-carboxamide  (cytosol)
   Genes: 903933.3.2209_12.peg
   Rhea 18448; KEGG R01127; MetaNetX MNXR100783

5. Glutamine Phosphoribosyldiphosphate Amidotransferase (GLUPRT), EC 2.4.2.14
   L-glutamine + H2O + 5-Phospho-alpha-D-ribose 1-diphosphate → L-glutamate + Diphosphate + 5-Phospho-beta-D-ribosylamine  (cytosol)
   Genes: 903933.3.2287.peg
   Rhea 14908; KEGG R01072; MetaNetX MNXR100287

6. phosphoribosylglycinamide synthetase (PRAGS), EC 6.3.4.13
   ATP + Glycine + 5-Phospho-beta-D-ribosylamine → ADP + N1-(5-Phospho-D-ribosyl)glycinamide + H+ + phosphate  (cytosol)
   Genes: 903933.3.2210.peg
   MetaNetX MNXR69784

7. phosphoribosylglycinamide formyltransferase, irreversible (GARFTi), EC 2.1.2.2
   10-Formyltetrahydrofolate + N1-(5-Phospho-D-ribosyl)glycinamide → N2-Formyl-N1-(5-phospho-D-ribosyl)glycinamide + H+ + 5,6,7,8-Tetrahydrofolate  (cytosol)
   Genes: 903933.3.2610_3.peg
   MetaNetX MNXR2551

8. Phosphoribosylformylglycinamidine Synthase (PRFGS), EC 6.3.5.3
   ATP + N2-Formyl-N1-(5-phospho-D-ribosyl)glycinamide + L-glutamine + H2O → ADP + 2-(Formamido)-N1-(5-phospho-D-ribosyl)acetamidine + L-glutamate + H+ + phosphate  (cytosol)
   Genes: 903933.3.2588_5_6.peg or 903933.3.2588_5_6.peg
   MetaNetX MNXR103165

9. phosphoribosylaminoimidazole synthase (PRAIS), EC 6.3.3.1
   ATP + 2-(Formamido)-N1-(5-phospho-D-ribosyl)acetamidine → ADP + 5-amino-1-(5-phospho-D-ribosyl)imidazole + 2 H+ + phosphate  (cytosol)
   Genes: 903933.3.2609_8.peg
   MetaNetX MNXR103157

10. Phosphoribosylaminoimidazole carboxylase (AIRC4), EC 4.1.1.21
   5-amino-1-(5-phospho-D-ribosyl)imidazole + ATP + Bicarbonate → 5-amino-1-(5-phospho-D-ribosyl)imidazole-4-carboxylate + ADP + H+ + phosphate  (cytosol)
   Genes: 903933.3.704_22.peg or 903933.3.705_9.peg
   MetaNetX MNXR79878

11. phosphoribosylaminoimidazolesuccinocarboxamide synthase (PRASCSi), EC 6.3.2.6
   5-amino-1-(5-phospho-D-ribosyl)imidazole-4-carboxylate + L-aspartate + ATP → (S)-2-[5-Amino-1-(5-phospho-D-ribosyl)imidazole-4-carboxamido]succinate + ADP + H+ + phosphate  (cytosol)
   Genes: 903933.3.3111_10.peg
   MetaNetX MNXR103158

12. GAR transformylase-T (GART), EC 2.1.2.-
   ATP + Formate + N1-(5-Phospho-D-ribosyl)glycinamide → ADP + N2-Formyl-N1-(5-phospho-D-ribosyl)glycinamide + H+ + phosphate  (cytosol)
   Genes: ACIN5047_RS13250
   MetaNetX MNXR2552